A KEGG organism pathway
Organism: Rhizobium johnstonii (Prokaryotes > Bacteria > Alphaproteobacteria > Rhizobium) (part 3 of 3)
Genes are placed on KEGG's reference pathway by orthology. The organism may not use every step.

Further reactions
- sn-Glycerol 3-phosphate <=> Glycerone phosphate. sn-Glycerol 3-phosphate + NAD+ <=> Glycerone phosphate + NADH + H+ (R00842, EC 1.1.1.94). Catalysed by glycerol-3-phosphate dehydrogenase (NAD(P)+): gpsA (RL4493).
- sn-Glycerol 3-phosphate <=> Glycerone phosphate. sn-Glycerol 3-phosphate + NADP+ <=> Glycerone phosphate + NADPH + H+ (R00844, EC 1.1.1.94). Catalysed by glycerol-3-phosphate dehydrogenase (NAD(P)+): gpsA.
- sn-Glycerol 3-phosphate <=> Glycerone phosphate. sn-Glycerol 3-phosphate + FAD <=> Glycerone phosphate + FADH2 (R00848, EC 1.1.5.3). Catalysed by glycerol-3-phosphate dehydrogenase: pRL120197, pRL120761, glyD (pRL90074).
- sn-Glycerol 3-phosphate <=> 1-Acyl-sn-glycerol 3-phosphate. Acyl phosphate + sn-Glycerol 3-phosphate <=> 1-Acyl-sn-glycerol 3-phosphate + Orthophosphate (R12241, EC 2.3.1.275). Catalysed by acyl phosphate:glycerol-3-phosphate acyltransferase: RL1737, RL2428.
- D-Ribulose 5-phosphate <=> D-Xylulose 5-phosphate (R01529, EC 5.1.3.1). Catalysed by ribulose-phosphate 3-epimerase: rpe (RL2598), pRL120033.
- 2-Polyprenyl-6-methoxyphenol <=> 2-Polyprenyl-6-methoxy-1,4-benzoquinone. 2-Polyprenyl-6-methoxyphenol + Oxygen <=> 2-Polyprenyl-6-methoxy-1,4-benzoquinone + H2O (R08773, EC 1.14.13.-). Catalysed by 2-octaprenyl-6-methoxyphenol hydroxylase: ubiF.
- 2-Polyprenyl-6-methoxy-1,4-benzoquinone <=> 2-Polyprenyl-3-methyl-6-methoxy-1,4-benzoquinone. 2-Polyprenyl-6-methoxy-1,4-benzoquinone + S-Adenosyl-L-methionine <=> 2-Polyprenyl-3-methyl-6-methoxy-1,4-benzoquinone + S-Adenosyl-L-homocysteine (R08774). Catalysed by demethylmenaquinone methyltransferase / 2-methoxy-6-polyprenyl-1,4-benzoquinol methylase: ubiE.
- D-Fructose 1,6-bisphosphate <=> Glycerone phosphate + D-Glyceraldehyde 3-phosphate (R01068, EC 4.1.2.13). Catalysed by fructose-bisphosphate aldolase, class I: RL4012; fructose-bisphosphate aldolase, class II: pRL120196; fructose-bisphosphate aldolase, class I: pRL120027.
- D-Glyceraldehyde 3-phosphate <=> Glycerone phosphate (R01015, EC 5.3.1.1). Catalysed by triosephosphate isomerase (TIM): tpiA (RL2513).
- D-Glyceraldehyde 3-phosphate <=> 3-Phospho-D-glyceroyl phosphate. D-Glyceraldehyde 3-phosphate + Orthophosphate + NAD+ <=> 3-Phospho-D-glyceroyl phosphate + NADH + H+ (R01061, EC 1.2.1.12). Catalysed by glyceraldehyde 3-phosphate dehydrogenase (phosphorylating): gap (RL4007).
- D-Glyceraldehyde 3-phosphate + D-Fructose 6-phosphate <=> D-Erythrose 4-phosphate + D-Xylulose 5-phosphate. D-Fructose 6-phosphate + D-Glyceraldehyde 3-phosphate <=> D-Erythrose 4-phosphate + D-Xylulose 5-phosphate (R01067, EC 2.2.1.1). Catalysed by transketolase: RL2718, RL2719, cbbT (RL4006), pRL100453.
- D-Glyceraldehyde 3-phosphate + Sedoheptulose 7-phosphate <=> D-Xylulose 5-phosphate + D-Ribose 5-phosphate. Sedoheptulose 7-phosphate + D-Glyceraldehyde 3-phosphate <=> D-Ribose 5-phosphate + D-Xylulose 5-phosphate (R01641, EC 2.2.1.1). Catalysed by transketolase: RL2718, RL2719, cbbT, pRL100453.
- D-Ribose 5-phosphate <=> 5-Phospho-alpha-D-ribose 1-diphosphate. ATP + D-Ribose 5-phosphate <=> AMP + 5-Phospho-alpha-D-ribose 1-diphosphate (R01049, EC 2.7.6.1). Catalysed by ribose-phosphate pyrophosphokinase: prs (RL3468).
- D-Ribose 5-phosphate <=> D-Ribulose 5-phosphate (R01056, EC 5.3.1.6). Catalysed by ribose 5-phosphate isomerase A: rpiA (RL2698); ribose 5-phosphate isomerase B: rpiB (RL2547).
- D-Glyceraldehyde 3-phosphate + Sedoheptulose 7-phosphate <=> D-Erythrose 4-phosphate + D-Fructose 6-phosphate. Sedoheptulose 7-phosphate + D-Glyceraldehyde 3-phosphate <=> D-Erythrose 4-phosphate + D-Fructose 6-phosphate (R08575, EC 2.2.1.2). Catalysed by transaldolase: talB (RL4203).
- D-Fructose 6-phosphate <=> D-Fructose 1,6-bisphosphate. Diphosphate + D-Fructose 6-phosphate <=> Orthophosphate + D-Fructose 1,6-bisphosphate (R00764, EC 2.7.1.90). Catalysed by diphosphate-dependent phosphofructokinase: pfp (RL3322).
- 2-Oxoadipate <=> Glutaryl-CoA. 2-Oxoadipate + CoA + NAD+ <=> Glutaryl-CoA + CO2 + NADH + H+ (R01933, EC 1.2.1.-). Catalysed by dihydrolipoyl dehydrogenase: RL2246, lpdA, lpdV; 2-oxoglutarate dehydrogenase E2 component (dihydrolipoamide succinyltransferase): citM.
- Glutaryl-CoA <=> Crotonoyl-CoA. Glutaryl-CoA + Electron-transferring flavoprotein <=> Crotonoyl-CoA + Reduced electron-transferring flavoprotein + CO2 (R02488, EC 1.3.8.6). Catalysed by glutaryl-CoA dehydrogenase: pRL110386.
- Deacetylcephalosporin C <=> Cephalosporin C. Cephalosporin C + H2O <=> Deacetylcephalosporin C + Acetate (R03062, EC 3.1.1.41). Catalysed by cephalosporin-C deacetylase: RL2908.
- Indole <=> L-Tryptophan. L-Serine + Indole <=> L-Tryptophan + H2O (R00674, EC 4.2.1.20). Catalysed by tryptophan synthase alpha chain: trpA; tryptophan synthase beta chain: trpB.
- Shikimate <=> 3-Dehydroshikimate. Shikimate + PQQ <=> 3-Dehydroshikimate + PQQH2 (R02415, EC 1.1.5.8). Catalysed by quinate dehydrogenase (quinone): quiA (RL3832).
- L-Arginine <=> Urea + L-Ornithine. L-Arginine + H2O <=> L-Ornithine + Urea (R00551, EC 3.5.3.1). Catalysed by arginase: arcA (RL4384).
- Urea <=> Urea-1-carboxylate. ATP + Urea + HCO3- <=> ADP + Orthophosphate + Urea-1-carboxylate (R00774, EC 6.3.4.6). Catalysed by urea/guanidine carboxylase: pRL90293.
- Urea-1-carboxylate <=> CO2. Urea-1-carboxylate + H2O <=> 2 CO2 + 2 Ammonia (R00005, EC 3.5.1.54). Catalysed by allophanate hydrolase: RL2460, pRL100433, pRL90294.
- Agmatine <=> Putrescine. Agmatine + H2O <=> Putrescine + Urea (R01157, EC 3.5.3.11). Catalysed by agmatinase: speB1 (RL1669), RL2427, speB2 (RL4455), agmaT (pRL100366).
- Propanoyl-CoA <=> (S)-Methylmalonyl-CoA. ATP + Propanoyl-CoA + HCO3- <=> ADP + Orthophosphate + (S)-Methylmalonyl-CoA (R01859, EC 6.4.1.3). Catalysed by propionyl-CoA carboxylase alpha subunit: pccA (RL2558); propionyl-CoA carboxylase beta subunit: pccB (RL2563).
- Prephenate <=> 3-(4-Hydroxyphenyl)pyruvate. Prephenate + NAD+ <=> 3-(4-Hydroxyphenyl)pyruvate + CO2 + NADH + H+ (R01728, EC 1.3.1.12). Catalysed by cyclohexadieny/prephenate dehydrogenase: tyrC.
- Isocitrate <=> Oxalosuccinate. Isocitrate + NADP+ <=> Oxalosuccinate + NADPH + H+ (R01899, EC 1.1.1.42). Catalysed by isocitrate dehydrogenase: icd (RL2631).
- Oxalosuccinate <=> 2-Oxoglutarate. Oxalosuccinate <=> 2-Oxoglutarate + CO2 (R00268, EC 1.1.1.42). Catalysed by isocitrate dehydrogenase: icd.
- (S)-Malate <=> Fumarate. (S)-Malate <=> Fumarate + H2O (R01082, EC 4.2.1.2). Catalysed by fumarate hydratase, class I: fumA (RL2703); fumarate hydratase, class II: fumC (RL2701).
- D-Glucose 1-phosphate <=> alpha-D-Glucose 6-phosphate (R00959, EC 5.4.2.2). Catalysed by phosphoglucomutase: pgm (RL4118).
- alpha-D-Glucose 6-phosphate <=> beta-D-Glucose 6-phosphate (R02739, EC 5.3.1.9). Catalysed by glucose-6-phosphate isomerase: pgi (RL0504).
- beta-D-Glucose 6-phosphate <=> D-Glucono-1,5-lactone 6-phosphate. beta-D-Glucose 6-phosphate + NADP+ <=> D-Glucono-1,5-lactone 6-phosphate + NADPH + H+ (R02736, EC 1.1.1.363, 1.1.1.49). Catalysed by glucose-6-phosphate 1-dehydrogenase: zwf1 (RL0753), zwf2 (RL1315), pRL120561.
- D-Glucono-1,5-lactone 6-phosphate <=> 6-Phospho-D-gluconate. D-Glucono-1,5-lactone 6-phosphate + H2O <=> 6-Phospho-D-gluconate (R02035, EC 3.1.1.31). Catalysed by 6-phosphogluconolactonase: pgl (RL0752).
- 6-Phospho-D-gluconate <=> D-Ribulose 5-phosphate. 6-Phospho-D-gluconate + NADP+ <=> D-Ribulose 5-phosphate + CO2 + NADPH + H+ (R01528, EC 1.1.1.44). Catalysed by 6-phosphogluconate dehydrogenase: gnd (RL2807), gntZ (RL3998).
- 6-Phospho-D-gluconate <=> D-Ribulose 5-phosphate. 6-Phospho-D-gluconate + NAD+ <=> D-Ribulose 5-phosphate + CO2 + NADH + H+ (R10221, EC 1.1.1.343). Catalysed by 6-phosphogluconate dehydrogenase: gnd, gntZ.
- beta-D-Glucose 6-phosphate <=> D-Glucono-1,5-lactone 6-phosphate. beta-D-Glucose 6-phosphate + NAD+ <=> D-Glucono-1,5-lactone 6-phosphate + NADH + H+ (R10907, EC 1.1.1.363). Catalysed by glucose-6-phosphate 1-dehydrogenase: zwf1, zwf2, pRL120561.
- alpha-D-Glucose 6-phosphate <=> beta-D-Fructose 6-phosphate (R02740, EC 5.3.1.9). Catalysed by glucose-6-phosphate isomerase: pgi.
- alpha-D-Glucose 6-phosphate <=> D-Fructose 6-phosphate (R13199, EC 5.3.1.9). Catalysed by glucose-6-phosphate isomerase: pgi.
- D-Glucose 1-phosphate <=> D-Glucose 6-phosphate (R08639, EC 5.4.2.2). Catalysed by phosphoglucomutase: pgm.
- D-Glucose 6-phosphate <=> D-Glucose. ATP + D-Glucose <=> ADP + D-Glucose 6-phosphate (R00299, EC 2.7.1.2). Catalysed by glucokinase: glk (RL0182); glucokinase: pRL120034.
- D-Glucono-1,5-lactone <=> D-Gluconic acid. D-Glucono-1,5-lactone + H2O <=> D-Gluconic acid (R01519, EC 3.1.1.17). Catalysed by gluconolactonase: RL4240, pRL100387, pRL120288.
- D-Gluconic acid <=> 6-Phospho-D-gluconate. ATP + D-Gluconic acid <=> ADP + 6-Phospho-D-gluconate (R01737, EC 2.7.1.12). Catalysed by gluconokinase: idnK1 (RL0783), idnK2 (pRL100392).
- D-Glucose <=> D-Glucono-1,5-lactone. D-Glucose + Ubiquinone <=> D-Glucono-1,5-lactone + Ubiquinol (R06620, EC 1.1.5.2). Catalysed by quinoprotein glucose dehydrogenase: gcd (RL1354).
- D-Glucose 6-phosphate <=> D-Fructose 6-phosphate (R00771, EC 5.3.1.9). Catalysed by glucose-6-phosphate isomerase: pgi.
- 1D-myo-Inositol 3-phosphate <=> myo-Inositol. 1D-myo-Inositol 3-phosphate + H2O <=> myo-Inositol + Orthophosphate (R01187, EC 3.1.3.25). Catalysed by myo-inositol-1(or 4)-monophosphatase: RL0900, RL2621, suhB (RL4025), pRL90217, pRL90264.
- myo-Inositol <=> 2,4,6/3,5-Pentahydroxycyclohexanone. myo-Inositol + NAD+ <=> 2,4,6/3,5-Pentahydroxycyclohexanone + NADH + H+ (R01183, EC 1.1.1.18). Catalysed by myo-inositol 2-dehydrogenase / D-chiro-inositol 1-dehydrogenase: idhA (RL3622).
- Starch <=> D-Glucose 1-phosphate. Starch + Orthophosphate <=> Amylose + D-Glucose 1-phosphate (R02111, EC 2.4.1.1). Catalysed by glycogen phosphorylase: glgP (RL4114); 4-alpha-glucanotransferase: malQ (pRL120723).
- Starch <=> Maltose + Dextrin. Starch <=> Dextrin + Maltose (R02112, EC 3.2.1.1). Catalysed by maltose alpha-D-glucosyltransferase / alpha-amylase: treS (pRL120709).
- Maltodextrin <=> Maltose. Maltodextrin + H2O <=> Maltose (R11262, EC 3.2.1.1). Catalysed by maltose alpha-D-glucosyltransferase / alpha-amylase: treS.
- L-Homoserine <=> O-Succinyl-L-homoserine. Succinyl-CoA + L-Homoserine <=> CoA + O-Succinyl-L-homoserine (R01777, EC 2.3.1.46). Catalysed by homoserine O-acetyltransferase/O-succinyltransferase: metX (pRL100137); homoserine O-succinyltransferase/O-acetyltransferase: metA (RL4606).
- Succinate <=> Succinyl-CoA. ATP + Succinate + CoA <=> ADP + Orthophosphate + Succinyl-CoA (R00405, EC 6.2.1.5). Catalysed by succinyl-CoA synthetase alpha subunit: sucD (RL4436); succinyl-CoA synthetase beta subunit: sucC (RL4438).
- Succinate <=> Fumarate. Quinone + Succinate <=> Hydroquinone + Fumarate (R02164, EC 1.3.5.1). Catalysed by succinate dehydrogenase flavoprotein subunit: sdhA (RL4444); succinate dehydrogenase iron-sulfur subunit: sdhB (RL4443); succinate dehydrogenase cytochrome b subunit: sdhC (RL4446); succinate dehydrogenase membrane anchor subunit: sdhD (RL4445).
- Succinate <=> Succinyl-CoA. Succinyl-CoA + Acetate <=> Acetyl-CoA + Succinate (R10343, EC 2.8.3.18). Catalysed by succinyl-CoA:acetate CoA-transferase: pRL90030.
- L-Threonine <=> Glycine. L-Threonine <=> Glycine + Acetaldehyde (R00751, EC 4.1.2.48). Catalysed by threonine aldolase: ltaE (RL4086).
- L-Threonine <=> 2-Oxobutanoate. L-Threonine <=> 2-Oxobutanoate + Ammonia (R00996, EC 4.3.1.19). Catalysed by threonine dehydratase: ilvA1, tdcB1, tdcB2; L-serine/L-threonine ammonia-lyase: ilvA2.
- Penicillin <=> Penicilloic acid. Penicillin + H2O <=> Penicilloic acid (R06363, EC 3.5.2.6). Catalysed by beta-lactamase class C: beta-lactamase (RL1352); beta-lactamase class A: beta-lactamase (RL1352), pRL110477.
- Fe-coproporphyrin III <=> Coproporphyrin III. Fe-coproporphyrin III + 2 H+ <=> Coproporphyrin III + Fe2+ (R11329, EC 4.99.1.9). Catalysed by protoporphyrin/coproporphyrin ferrochelatase: hemH.
- Aminofructose 6-phosphate <=> Iminoerythrose 4-phosphate. Aminofructose 6-phosphate + D-Ribose 5-phosphate <=> Iminoerythrose 4-phosphate + Sedoheptulose 7-phosphate (R06590, EC 2.2.1.1). Catalysed by transketolase: RL2718, RL2719, cbbT, pRL100453.
- Cadaverine <=> 5-Aminopentanal. Cadaverine + H2O + Oxygen <=> 5-Aminopentanal + Ammonia + Hydrogen peroxide (R06740, EC 1.4.3.21). Catalysed by primary-amine oxidase: RL3036.
- AMP <=> ADP. ATP + AMP <=> 2 ADP (R00127, EC 2.7.4.3). Catalysed by adenylate kinase: adk1 (RL1795), adk2 (pRL100122).
- IMP <=> 1-(5'-Phosphoribosyl)-5-formamido-4-imidazolecarboxamide. IMP + H2O <=> 1-(5'-Phosphoribosyl)-5-formamido-4-imidazolecarboxamide (R01127, EC 3.5.4.10). Catalysed by phosphoribosylaminoimidazolecarboxamide formyltransferase / IMP cyclohydrolase: purH (RL4722).
- IMP <=> Xanthosine 5'-phosphate. IMP + NAD+ + H2O <=> Xanthosine 5'-phosphate + NADH + H+ (R01130, EC 1.1.1.205). Catalysed by IMP dehydrogenase: guaB (RL0847).
- Xanthosine 5'-phosphate <=> Xanthine. Xanthosine 5'-phosphate + Diphosphate <=> Xanthine + 5-Phospho-alpha-D-ribose 1-diphosphate (R02142, EC 2.4.2.22, 2.4.2.8). Catalysed by hypoxanthine phosphoribosyltransferase: hprT (RL4328); xanthine phosphoribosyltransferase: gpt (RL1948).
- Xanthosine 5'-phosphate <=> Xanthosine. Xanthosine 5'-phosphate + H2O <=> Xanthosine + Orthophosphate (R02719, EC 3.1.3.5). Catalysed by 5'/3'-nucleotidase: surE (RL2050); 5'-nucleotidase / UDP-sugar diphosphatase: RL4075.
- Xanthosine <=> Xanthine. Xanthosine + Orthophosphate <=> Xanthine + alpha-D-Ribose 1-phosphate (R02297, EC 2.4.2.1). Catalysed by purine-nucleoside phosphorylase: punA (RL0201).
- Sulfate <=> Adenylyl sulfate. ATP + Sulfate <=> Diphosphate + Adenylyl sulfate (R00529, EC 2.7.7.4). Catalysed by sulfate adenylyltransferase subunit 1: cysN (RL1260); sulfate adenylyltransferase subunit 2: cysD (RL1261).
- L-Asparagine <=> L-Aspartate. ATP + L-Aspartate + L-Glutamine + H2O <=> AMP + Diphosphate + L-Asparagine + L-Glutamate (R00578, EC 6.3.5.4). Catalysed by asparagine synthase (glutamine-hydrolysing): pRL100163.
- N-Acetylornithine <=> L-Ornithine. N-Acetylornithine + H2O <=> Acetate + L-Ornithine (R00669, EC 3.5.1.16). Catalysed by acetylornithine deacetylase: pRL120633.
- Ethanol <=> Acetaldehyde. Ethanol + NADP+ <=> Acetaldehyde + NADPH + H+ (R00746, EC 1.1.1.2). Catalysed by alcohol dehydrogenase (NADP+): RL3212.
- Ethanol <=> Acetaldehyde. Ethanol + NAD+ <=> Acetaldehyde + NADH + H+ (R00754, EC 1.1.1.1). Catalysed by alcohol dehydrogenase: RL1325, RL2813, pRL120042; S-(hydroxymethyl)glutathione dehydrogenase / alcohol dehydrogenase: adhI (pRL120524); alcohol dehydrogenase, propanol-preferring: RL0310, adh (RL1876), adhA (pRL90027).
- 5-Phosphoribosylamine <=> 5-Phospho-alpha-D-ribose 1-diphosphate. 5-Phosphoribosylamine + Diphosphate + L-Glutamate <=> L-Glutamine + 5-Phospho-alpha-D-ribose 1-diphosphate + H2O (R01072, EC 2.4.2.14). Catalysed by amidophosphoribosyltransferase: purF (RL1546).
- L-Leucine <=> 4-Methyl-2-oxopentanoate. L-Leucine + 2-Oxoglutarate <=> 4-Methyl-2-oxopentanoate + L-Glutamate (R01090, EC 2.6.1.42). Catalysed by branched-chain amino acid aminotransferase: ilvE, ilvE1.
- Butanoyl-CoA <=> Crotonoyl-CoA. Butanoyl-CoA + FAD <=> FADH2 + Crotonoyl-CoA (R01175, EC 1.3.8.1, 1.3.8.7). Catalysed by butyryl-CoA dehydrogenase: pRL100302; acyl-CoA dehydrogenase: RL4596, pRL100145, pRL100376.
- alpha-D-Glucose <=> beta-D-Glucose (R01602, EC 5.1.3.3). Catalysed by aldose 1-epimerase: RL4228, galM (RL4605).
- beta-D-Glucose <=> beta-D-Glucose 6-phosphate. ATP + beta-D-Glucose <=> ADP + beta-D-Glucose 6-phosphate (R01600, EC 2.7.1.2). Catalysed by glucokinase: glk; glucokinase: pRL120034.
- Apo-[acyl-carrier protein] <=> Acyl-carrier protein. CoA + Apo-[acyl-carrier protein] <=> Adenosine 3',5'-bisphosphate + Acyl-carrier protein (R01625, EC 2.7.8.7). Catalysed by holo-[acyl-carrier protein] synthase: acpS (RL1509).
- alpha-D-Glucose <=> alpha-D-Glucose 6-phosphate. ATP + alpha-D-Glucose <=> ADP + alpha-D-Glucose 6-phosphate (R01786, EC 2.7.1.2). Catalysed by glucokinase: glk; glucokinase: pRL120034.
- (S)-3-Hydroxybutanoyl-CoA <=> Acetoacetyl-CoA. (S)-3-Hydroxybutanoyl-CoA + NAD+ <=> Acetoacetyl-CoA + NADH + H+ (R01975, EC 1.1.1.35). Catalysed by 3-hydroxyacyl-CoA dehydrogenase / enoyl-CoA hydratase / 3-hydroxybutyryl-CoA epimerase: RL0594.
- N-Acetylornithine <=> N-Acetyl-L-glutamate 5-semialdehyde. N-Acetylornithine + 2-Oxoglutarate <=> N-Acetyl-L-glutamate 5-semialdehyde + L-Glutamate (R02283, EC 2.6.1.11). Catalysed by acetylornithine/N-succinyldiaminopimelate aminotransferase: gabT2 (RL0549).
- Prunasin <=> Mandelonitrile. Prunasin + H2O <=> Mandelonitrile + D-Glucose (R02558, EC 3.2.1.21). Catalysed by beta-glucosidase: pRL120344; beta-glucosidase: abg.
- (R,R)-Butane-2,3-diol <=> (R)-Acetoin. (R,R)-Butane-2,3-diol + NAD+ <=> (R)-Acetoin + NADH + H+ (R02946, EC 1.1.1.4). Catalysed by meso-butanediol dehydrogenase / (S,S)-butanediol dehydrogenase / diacetyl reductase: RL2725.
- Prunasin <=> Amygdalin. Prunasin + D-Glucose <=> Amygdalin + H2O (R02985, EC 3.2.1.21). Catalysed by beta-glucosidase: pRL120344; beta-glucosidase: abg.
- (S)-3-Hydroxybutanoyl-CoA <=> Crotonoyl-CoA. (S)-3-Hydroxybutanoyl-CoA <=> Crotonoyl-CoA + H2O (R03026, EC 4.2.1.150, 4.2.1.17). Catalysed by enoyl-CoA hydratase: RL0373; short-chain-enoyl-CoA hydratase: RL1822; 3-hydroxyacyl-CoA dehydrogenase / enoyl-CoA hydratase / 3-hydroxybutyryl-CoA epimerase: RL0594.
- (S)-2-Methylbutanoyl-CoA <=> 2-Methylbut-2-enoyl-CoA. (S)-2-Methylbutanoyl-CoA + Acceptor <=> 2-Methylbut-2-enoyl-CoA + Reduced acceptor (R03172, EC 1.3.8.1, 1.3.8.7). Catalysed by butyryl-CoA dehydrogenase: pRL100302; acyl-CoA dehydrogenase: RL4596, pRL100145, pRL100376.
- Links (S)-2-Methylbutanoyl-CoA and CoA. (S)-2-Methylbutanoyl-CoA + Enzyme N6-(dihydrolipoyl)lysine <=> CoA + [Dihydrolipoyllysine-residue (2-methylpropanoyl)transferase] S-(2-methylbutanoyl)dihydrolipoyllysine (R03174, EC 2.3.1.168). Catalysed by 2-oxoisovalerate dehydrogenase E2 component (dihydrolipoyl transacylase): pRL100305.
- (S,S)-Butane-2,3-diol <=> (S)-Acetoin. (S,S)-Butane-2,3-diol + NAD+ <=> (S)-Acetoin + NADH + H+ (R03707, EC 1.1.1.76). Catalysed by meso-butanediol dehydrogenase / (S,S)-butanediol dehydrogenase / diacetyl reductase: RL2725.
- 5-Phosphoribosylamine <=> 5'-Phosphoribosylglycinamide. ATP + 5-Phosphoribosylamine + Glycine <=> ADP + Orthophosphate + 5'-Phosphoribosylglycinamide (R04144, EC 6.3.4.13). Catalysed by phosphoribosylamine---glycine ligase: purD (RL0947).
- 5'-Phosphoribosylglycinamide <=> 5'-Phosphoribosyl-N-formylglycinamide. 10-Formyltetrahydrofolate + 5'-Phosphoribosylglycinamide <=> Tetrahydrofolate + 5'-Phosphoribosyl-N-formylglycinamide (R04325, EC 2.1.2.2). Catalysed by phosphoribosylglycinamide formyltransferase 1: purN (RL1595).
- 5'-Phosphoribosyl-N-formylglycinamide <=> 2-(Formamido)-N1-(5'-phosphoribosyl)acetamidine. ATP + 5'-Phosphoribosyl-N-formylglycinamide + L-Glutamine + H2O <=> ADP + Orthophosphate + 2-(Formamido)-N1-(5'-phosphoribosyl)acetamidine + L-Glutamate (R04463, EC 6.3.5.3). Catalysed by phosphoribosylformylglycinamidine synthase subunit PurQ / glutaminase: purQ; phosphoribosylformylglycinamidine synthase subunit PurL: purL (RL2612).
- 2-(Formamido)-N1-(5'-phosphoribosyl)acetamidine <=> Aminoimidazole ribotide. ATP + 2-(Formamido)-N1-(5'-phosphoribosyl)acetamidine <=> ADP + Orthophosphate + Aminoimidazole ribotide (R04208, EC 6.3.3.1). Catalysed by phosphoribosylformylglycinamidine cyclo-ligase: purM (RL1596).
- Aminoimidazole ribotide <=> 5-Carboxyamino-1-(5-phospho-D-ribosyl)imidazole. ATP + Aminoimidazole ribotide + HCO3- <=> ADP + Orthophosphate + 5-Carboxyamino-1-(5-phospho-D-ribosyl)imidazole (R07404, EC 6.3.4.18). Catalysed by 5-(carboxyamino)imidazole ribonucleotide synthase: purK (RL4045).
- 5-Carboxyamino-1-(5-phospho-D-ribosyl)imidazole <=> 1-(5-Phospho-D-ribosyl)-5-amino-4-imidazolecarboxylate (R07405, EC 5.4.99.18). Catalysed by 5-(carboxyamino)imidazole ribonucleotide mutase: purE (RL4044).
- 1-(5-Phospho-D-ribosyl)-5-amino-4-imidazolecarboxylate <=> 1-(5'-Phosphoribosyl)-5-amino-4-(N-succinocarboxamide)-imidazole. ATP + 1-(5-Phospho-D-ribosyl)-5-amino-4-imidazolecarboxylate + L-Aspartate <=> ADP + Orthophosphate + 1-(5'-Phosphoribosyl)-5-amino-4-(N-succinocarboxamide)-imidazole (R04591, EC 6.3.2.6). Catalysed by phosphoribosylaminoimidazole-succinocarboxamide synthase: purC1 (RL2606), purC2 (RL3872).
- 1-(5'-Phosphoribosyl)-5-amino-4-(N-succinocarboxamide)-imidazole <=> 1-(5'-Phosphoribosyl)-5-amino-4-imidazolecarboxamide. 1-(5'-Phosphoribosyl)-5-amino-4-(N-succinocarboxamide)-imidazole <=> Fumarate + 1-(5'-Phosphoribosyl)-5-amino-4-imidazolecarboxamide (R04559, EC 4.3.2.2). Catalysed by adenylosuccinate lyase: purB (RL2601).
- 1-(5'-Phosphoribosyl)-5-amino-4-imidazolecarboxamide <=> 1-(5'-Phosphoribosyl)-5-formamido-4-imidazolecarboxamide. 10-Formyltetrahydrofolate + 1-(5'-Phosphoribosyl)-5-amino-4-imidazolecarboxamide <=> Tetrahydrofolate + 1-(5'-Phosphoribosyl)-5-formamido-4-imidazolecarboxamide (R04560, EC 2.1.2.3). Catalysed by phosphoribosylaminoimidazolecarboxamide formyltransferase / IMP cyclohydrolase: purH.
- (2S,3S)-3-Hydroxy-2-methylbutanoyl-CoA <=> 2-Methylacetoacetyl-CoA. (2S,3S)-3-Hydroxy-2-methylbutanoyl-CoA + NAD+ <=> 2-Methylacetoacetyl-CoA + NADH + H+ (R04203, EC 1.1.1.35). Catalysed by 3-hydroxyacyl-CoA dehydrogenase / enoyl-CoA hydratase / 3-hydroxybutyryl-CoA epimerase: RL0594.
- (2S,3S)-3-Hydroxy-2-methylbutanoyl-CoA <=> 2-Methylbut-2-enoyl-CoA. (2S,3S)-3-Hydroxy-2-methylbutanoyl-CoA <=> 2-Methylbut-2-enoyl-CoA + H2O (R04204, EC 4.2.1.17). Catalysed by enoyl-CoA hydratase: RL0373; 3-hydroxyacyl-CoA dehydrogenase / enoyl-CoA hydratase / 3-hydroxybutyryl-CoA epimerase: RL0594.
- 2-Octaprenyl-6-methoxy-1,4-benzoquinone <=> 2-Octaprenyl-3-methyl-6-methoxy-1,4-benzoquinone. 2-Octaprenyl-6-methoxy-1,4-benzoquinone + S-Adenosyl-L-methionine <=> 2-Octaprenyl-3-methyl-6-methoxy-1,4-benzoquinone + S-Adenosyl-L-homocysteine (R04990). Catalysed by demethylmenaquinone methyltransferase / 2-methoxy-6-polyprenyl-1,4-benzoquinol methylase: ubiE.
- 2-Octaprenyl-3-methyl-5-hydroxy-6-methoxy-1,4-benzoquinone <=> Ubiquinone-8. 2-Octaprenyl-3-methyl-5-hydroxy-6-methoxy-1,4-benzoquinone + S-Adenosyl-L-methionine <=> Ubiquinone-8 + S-Adenosyl-L-homocysteine (R05614, EC 2.1.1.64). Catalysed by 2-polyprenyl-6-hydroxyphenyl methylase / 3-demethylubiquinone-9 3-methyltransferase: ubiG.
- meso-2,3-Butanediol <=> (R)-Acetoin. meso-2,3-Butanediol + NAD+ <=> (R)-Acetoin + NADH + H+ (R10505, EC 1.1.1.-). Catalysed by meso-butanediol dehydrogenase / (S,S)-butanediol dehydrogenase / diacetyl reductase: RL2725.
- UDP-glucose <=> D-Glucose 1-phosphate. UTP + D-Glucose 1-phosphate <=> Diphosphate + UDP-glucose (R00289, EC 2.7.7.9). Catalysed by UTP--glucose-1-phosphate uridylyltransferase: exoN (RL4081).
- D-Fructose <=> D-Fructose 6-phosphate. ATP + D-Fructose <=> ADP + D-Fructose 6-phosphate (R00760, EC 2.7.1.4). Catalysed by fructokinase: frk (RL0502), pRL80080.
- Sucrose <=> D-Fructose. Sucrose + H2O <=> D-Fructose + D-Glucose (R00801, EC 3.2.1.20, 3.2.1.26). Catalysed by alpha-glucosidase: aglA1 (RL0748), aglA2 (RL3542); beta-fructofuranosidase: pRL120559.
- UDP-glucose <=> alpha,alpha'-Trehalose 6-phosphate. UDP-glucose + alpha-D-Glucose 6-phosphate <=> UDP + alpha,alpha'-Trehalose 6-phosphate (R02737, EC 2.4.1.15). Catalysed by trehalose 6-phosphate synthase: otsA (RL0503).
- alpha,alpha'-Trehalose 6-phosphate <=> alpha,alpha-Trehalose. alpha,alpha'-Trehalose 6-phosphate + H2O <=> alpha,alpha-Trehalose + Orthophosphate (R02778, EC 3.1.3.12). Catalysed by trehalose 6-phosphate phosphatase: otsB (pRL100466).
- Links UDP-glucose and UDP-6-sulfoquinovose. UDP-glucose + Sulfite <=> UDP-6-sulfoquinovose + H2O (R05775, EC 3.13.1.1). Catalysed by UDP-sulfoquinovose synthase: sqdB (RL3975).
- (S)-3-Methyl-2-oxopentanoic acid + Enzyme N6-(lipoyl)lysine <=> [Dihydrolipoyllysine-residue (2-methylpropanoyl)transferase] S-(2-methylbutanoyl)dihydrolipoyllysine + CO2 (R04225, EC 1.2.4.4). Catalysed by 2-oxoisovalerate dehydrogenase E1 component subunit alpha: pRL100303; 2-oxoisovalerate dehydrogenase E1 component subunit beta: pRL100304; 2-oxoisovalerate dehydrogenase E1 component: pRL80083.
- Prephytoene diphosphate <=> all-trans-Phytoene + Diphosphate (R07270, EC 2.5.1.32). Catalysed by 15-cis-phytoene synthase: RL2057.
- Enzyme N6-(dihydrolipoyl)lysine + NAD+ <=> Enzyme N6-(lipoyl)lysine + NADH + H+ (R07618, EC 1.8.1.4). Catalysed by dihydrolipoyl dehydrogenase: RL2246, lpdA, lpdV.

Other genes on the map
- hss (RL4073): homospermidine synthase [K00808; EC 2.5.1.44]
- ppdK (RL1086): pyruvate, phosphate dikinase (ec 2.7.9.1) (pyruvate, orthophosphate dikinase) [K01006; EC 2.7.9.1]
- plsX (RL1638): putative fatty acid/phospholipid synthesis cluster protein [K03621; EC 2.3.1.274]
- RL0650: putative sorbitol dehydrogenase [K08261; EC 1.1.99.21, 1.1.99.22]

Name of this pathway: Biosynthesis of secondary metabolites - Rhizobium johnstonii
KEGG pathway rle01110

Modules complete in this genome
- Valine/isoleucine biosynthesis, pyruvate => valine / 2-oxobutanoate => isoleucine (M00019)
- Cysteine biosynthesis, serine => cysteine (M00021)
- Shikimate pathway, phosphoenolpyruvate + erythrose-4P => chorismate (M00022)
- Tryptophan biosynthesis, chorismate => tryptophan (M00023)
- Phenylalanine biosynthesis, chorismate => phenylpyruvate => phenylalanine (M00024)
- Histidine biosynthesis, PRPP => histidine (M00026)
- Tyrosine biosynthesis, chorismate => arogenate => tyrosine (M00040)
- Glyoxylate cycle (M00012)
- Threonine biosynthesis, aspartate => homoserine => threonine (M00018)
- Trehalose biosynthesis, D-glucose-1P => trehalose (M00565)
- Leucine biosynthesis, 2-oxoisovalerate => 2-oxoisocaproate (M00432)
- dTDP-L-Rha biosynthesis, Glc-1P => dTDP-L-Rha (M00793)

Related pathways
- Glycolysis / Gluconeogenesis; Citrate cycle (TCA cycle); Pentose phosphate pathway; Ascorbate and aldarate metabolism; Ubiquinone and other terpenoid-quinone biosynthesis; Arginine biosynthesis; Purine metabolism; Alanine, aspartate and glutamate metabolism; Glycine, serine and threonine metabolism; Monobactam biosynthesis; Cysteine and methionine metabolism; Valine, leucine and isoleucine degradation; Valine, leucine and isoleucine biosynthesis; Lysine biosynthesis; Penicillin and cephalosporin biosynthesis; Carbapenem biosynthesis; Histidine metabolism; Tryptophan metabolism; Phenylalanine, tyrosine and tryptophan biosynthesis; Novobiocin biosynthesis; Phosphonate and phosphinate metabolism; Cyanoamino acid metabolism; Starch and sucrose metabolism; Streptomycin biosynthesis; Polyketide sugar unit biosynthesis; Acarbose and validamycin biosynthesis; Glycerophospholipid metabolism; Glyoxylate and dicarboxylate metabolism; Butanoate metabolism; Riboflavin metabolism; Pantothenate and CoA biosynthesis; Porphyrin metabolism; Terpenoid backbone biosynthesis; Carotenoid biosynthesis; Biosynthesis of various alkaloids; Biosynthesis of various other secondary metabolites; Biosynthesis of various plant secondary metabolites
